AGORA2 Bacillus cereus AH676: Glycine, serine, alanine, and threonine metabolism
Organism: Bacillus cereus AH676
22 reactions and 38 genes.

1. aspartate kinase, irreversible (ASPKi)
   L-aspartate + ATP -> 4-Phospho-L-aspartate + ADP  (cytosol)
   Genes: 526991.3.1497.peg or 526991.3.5105.peg

2. aspartate-semialdehyde dehydrogenase (ASAD), EC 1.2.1.11
   L-Aspartate 4-semialdehyde + NADP+ + phosphate <-> 4-Phospho-L-aspartate + H+ + NADPH  (cytosol)
   Genes: 526991.3.1496_2.peg or 526991.3.5661_2.peg
   MetaNetX MNXR832

3. choline dehydrogenase (CHOLD), EC 1.1.1.-, 1.1.1.1
   Choline + NAD+ -> betaine aldehyde + H+ + NADH  (cytosol)
   Genes: BCERE0027_RS20185 or BCERE0027_RS10520 or WP_001158674.1 or WP_000901734.1 or WP_000644511.1 or WP_000645267.1 or BCERE0027_RS12130 or WP_000438848.1
   Rhea 33054; KEGG R08557; MetaNetX MNXR96697

4. L-Serine hydro-lyase (adding homocysteine) (CYSTS2)
   Hydrogen sulfide + L-serine -> L-cysteine + H2O  (cytosol)
   Genes: BCERE0027_RS20450
   MetaNetX MNXR35532

5. pro-D[c]:oxygen oxidoreductase (deaminating) (D_PROHOX), EC 1.4.3.3
   O2 + D-proline -> 1-pyrroline-2-carboxylate + Hydrogen peroxide + H+  (cytosol)
   Genes: BCERE0027_RS13040
   MetaNetX MNXR68756

6. Glycine Hydroxymethyltransferase, Reversible (GHMT2r), EC 2.1.2.1
   L-serine + 5,6,7,8-Tetrahydrofolate <-> Glycine + H2O + 5,10-Methylenetetrahydrofolate  (cytosol)
   Genes: 526991.3.2977.peg
   Rhea 15484; KEGG R00945; MetaNetX MNXR100142

7. glycine-cleavage complex (GCCa), EC 1.4.4.2
   Glycine + H+ + Lipoylprotein -> S-Aminomethyldihydrolipoylprotein + CO2  (cytosol)
   Genes: BCERE0027_RS19880 or BCERE0027_RS19875
   MetaNetX MNXR55549

8. glycine cleavage complex (GCCb), EC 2.1.2.10
   S-Aminomethyldihydrolipoylprotein + 5,6,7,8-Tetrahydrofolate -> Dihydrolipolprotein + 5,10-Methylenetetrahydrofolate + Ammonium  (cytosol)
   Genes: (BCERE0027_RS23845 and BCERE0027_RS19870) or (BCERE0027_RS01465 or WP_000088589.1)
   MetaNetX MNXR82977

9. glycine-cleavage complex (GCCc), EC 1.8.1.4
   Dihydrolipolprotein + NAD+ -> H+ + Lipoylprotein + NADH  (cytosol)
   Genes: (BCERE0027_RS23845 and unknown gene) or (BCERE0027_RS19880 and BCERE0027_RS19875 and BCERE0027_RS23845)
   MetaNetX MNXR2572

10. glycine C-acetyltransferase irreversible (GLYATi)
   Acetyl-CoA + Glycine -> L-2-amino-3-oxobutanoic acid + CoA  (cytosol)
   Genes: 526991.3.3176_4.peg

11. glycerate dehydrogenase (GLYD), EC 1.1.1.29
   H+ + 3-hydroxypyruvate + NADH <-> D-glycerate + NAD+  (cytosol)
   Genes: (BCERE0027_RS06875 or BCERE0027_RS23225) or (BCERE0027_RS23225 or BCERE0027_RS06875) or WP_001062858.1 or (BCERE0027_RS06875 or BCERE0027_RS23225)
   MetaNetX MNXR2769

12. Glycerate dehydrogenase (NADP) (GLYDy), EC 1.1.1.79, 1.1.1.81
   H+ + 3-hydroxypyruvate + NADPH <-> D-glycerate + NADP+  (cytosol)
   Genes: (BCERE0027_RS23225 or BCERE0027_RS06875) or (BCERE0027_RS23225 or BCERE0027_RS06875)
   MetaNetX MNXR3016

13. homoserine dehydrogenase (NADH) (HSDx), EC 1.1.1.3
   L-homoserine + NAD+ <-> L-Aspartate 4-semialdehyde + H+ + NADH  (cytosol)
   Genes: 526991.3.3066.peg or 526991.3.5250.peg or 526991.3.5808.peg
   MetaNetX MNXR3044

14. homoserine dehydrogenase (NADPH) (HSDy), EC 1.1.1.3
   L-homoserine + NADP+ <-> L-Aspartate 4-semialdehyde + H+ + NADPH  (cytosol)
   Genes: 526991.3.3066.peg or 526991.3.5250.peg or 526991.3.5808.peg
   MetaNetX MNXR3045

15. homoserine kinase (HSK), EC 2.7.1.39
   ATP + L-homoserine -> ADP + H+ + O-phosphonato-L-homoserine(2-)  (cytosol)
   Genes: 526991.3.5252_6.peg
   Rhea 13988; KEGG R01771; MetaNetX MNXR100737

16. Threonine Synthase (THRS), EC 4.2.3.1
   H2O + O-phosphonato-L-homoserine(2-) -> phosphate + L-threonine  (cytosol)
   Genes: 526991.3.5251.peg
   KEGG R01466; MetaNetX MNXR104846

17. L-threonine dehydrogenase (THRD), EC 1.1.1.103
   NAD+ + L-threonine -> L-2-amino-3-oxobutanoic acid + H+ + NADH  (cytosol)
   Genes: 526991.3.3177.peg
   MetaNetX MNXR69968

18. L-Threonine Deaminase (THRD_L), EC 4.3.1.19
   L-threonine -> 2-Oxobutanoate + Ammonium  (cytosol)
   Genes: 526991.3.5143_3.peg or 526991.3.5697_2.peg
   KEGG R00996; MetaNetX MNXR104714

19. 3-Phospho-D-glycerateNAD+ 2-oxidoreductase (PGCDr), EC 1.1.1.95
   3-Phospho-D-glycerate + NAD+ <-> 3-phosphonatooxypyruvate(3-) + H+ + NADH  (cytosol)
   Genes: 526991.3.719.peg
   MetaNetX MNXR4184

20. Phosphoserine Transaminase (PSERT), EC 2.6.1.52
   3-phosphonatooxypyruvate(3-) + L-glutamate -> 2-Oxoglutarate + O-Phospho-L-serine  (cytosol)
   Genes: 526991.3.718_2.peg
   Rhea 14332; KEGG R04173; MetaNetX MNXR103225

21. sarcosine oxidase (SARCOX), EC 1.5.3.1
   H2O + O2 + Sarcosine -> formaldehyde + Glycine + Hydrogen peroxide  (cytosol)
   Genes: unknown gene and BCERE0027_RS13060
   MetaNetX MNXR4772

22. d_Serine deaminase (SERD_D), EC 4.3.1.18
   D-serine -> Ammonium + Pyruvate  (cytosol)
   Genes: BCERE0027_RS08470 or WP_000658538.1
   MetaNetX MNXR84189